Path2Models BMID000000141827: Biosynthesis of ansamycins
Organism: Hydrogenobaculum sp. 3684
1 reaction and 1 gene.
The model assigns no subsystems; reactions are grouped by the KEGG pathway of their KEGG reaction, so a group may be only a fragment of its pathway. Arrows are two-way because the pipeline did not curate directions.

1. sedoheptulose-7-phosphate:D-glyceraldehyde-3-phosphate glycolaldehydetransferase (R06590), EC 2.2.1.1
   Aminofructose 6-phosphate + D-ribose 5-phosphate <=> Iminoerythrose 4-phosphate + 7-O-phosphonato-D-altro-hept-2-ulose  (intracellular)
   Genes: hyd:Hyd3684_1295
   Evidence: PMID 9847135